AGORA2 Clostridium botulinum H04402 065: Glycerophospholipid metabolism (part 1 of 2)
Organism: Clostridium botulinum H04402 065
198 reactions and 59 genes.

reaction | equation | compartment | EC | gene rule | PMID
1,3-propanediol dehydrogenase, reversible | 3-Hydroxypropanal + H+ + NADH <=> Propane-1,3-diol + NAD+ | cytosol | 1.1.1.202 | H04402_RS07485 or H04402_RS07485 | -
CDPcholine:1-alkenyl-2-acylglycerol cholinephosphotransferase | 1-Alkenyl-2-acylglycerol + CDPcholine <=> Choline plasmalogen + CMP + H+ | cytosol | - | WP_014520052.1 | -
anteisoheptadecanoyl-UDP-glucosyltransferase (monoglucosyl) | 1,2-Dianteisoheptadecanoyl-sn-glycerol + UDPglucose <=> H+ + Monoglucosyl-1,2 dianteisoheptadecanoylglycerol + UDP | cytosol | - | H04402_RS00765 | -
anteisoheptadecanoyl-UDP-glucosyltransferase (diglucosyl) | Monoglucosyl-1,2 dianteisoheptadecanoylglycerol + UDPglucose <=> Diglucosyl-1,2 dianteisoheptadecanoylglycerol + H+ + UDP | cytosol | - | H04402_RS00765 | -
14-methyl-hexa-decanoyl-ACP[acyl-carrier-protein] transferase | 14-methyl-hexa-decanoyl-ACP + CoA <=> acyl carrier protein + fa12coa,Anteiso-C17:0 CoA Anteisoheptadecanoyl-CoA | cytosol | 2.3.1.180 | H04402_RS18245 or WP_014522044.1 | -
2-methylbutanoyl-CoA[acyl-carrier-protein] transferase | 2-methylbutanoyl-CoA(4-) + acyl carrier protein <=> 2-methylbutanoyl-ACP,2-methylbutyryl-ACP + CoA | cytosol | 2.3.1.180 | WP_014522044.1 or H04402_RS18245 | -
12-methyl-tetra-decanoyl-ACP[acyl-carrier-protein] transferase | 12-methyl-tetra-decanoyl-ACP + CoA <=> acyl carrier protein + fa4coa,Anteiso-C15:0 CoA Anteisopentadecanoyl-CoA | cytosol | 2.3.1.180 | H04402_RS18245 or WP_014522044.1 | -
2-methylpropionyl-CoA[acyl-carrier-protein] transferase | acyl carrier protein + isobutyryl-CoA(4-) <=> 2-methylpropionyl-ACP,isobutyryl-ACP + CoA | cytosol | 2.3.1.180 | H04402_RS18245 or WP_014522044.1 | -
14-methyl-pentadecanoyl-ACP[acyl-carrier-protein] transferase | 14-methyl-pentadecanoyl-ACP + CoA <=> acyl carrier protein + fa6coa,Iso-C16:0 CoA Isohexadecanoyl-CoA | cytosol | 2.3.1.180 | WP_014522044.1 or H04402_RS18245 | -
15-methyl-hexa-decanoyl-ACP[acyl-carrier-protein] transferase | 15-methyl-hexa-decanoyl-ACP + CoA <=> acyl carrier protein + fa11coa, Iso-C17:0 CoA Isoheptadecanoyl-CoA | cytosol | 2.3.1.180 | H04402_RS18245 or WP_014522044.1 | -
13-methyl-tetra-decanoyl-ACP[acyl-carrier-protein] transferase | 13-methyl-tetra-decanoyl-ACP + CoA <=> acyl carrier protein + fa3coa,Iso-C15:0 CoA Isopentadecanoyl-CoA | cytosol | 2.3.1.180 | WP_014522044.1 or H04402_RS18245 | -
12-methyl-tridecanoyl-ACP[acyl-carrier-protein] transferase | 12-methyl-tridecanoyl-ACP + CoA <=> acyl carrier protein + fa1coa,Iso-C14:0 CoA Isotetradecanoyl-CoA | cytosol | 2.3.1.180 | WP_014522044.1 or H04402_RS18245 | -
3-methylbutanoyl-CoA[acyl-carrier-protein] transferase | acyl carrier protein + Isovaleryl-CoA <=> 3-methylbutanoyl-ACP,isovaleryl-ACP + CoA | cytosol | 2.3.1.180 | WP_014522044.1 or H04402_RS18245 | -
hexadecanoyl-ACP[acyl-carrier-protein] transferase | CoA + Palmitoyl-ACP (n-C16:0ACP) <=> acyl carrier protein + Palmitoyl-CoA (n-C16:0CoA) | cytosol | 2.3.1.180 | WP_014522044.1 or H04402_RS18245 | -
stearyl-ACP[acyl-carrier-protein] transferase | CoA + Octadecanoyl-ACP (n-C18:0ACP) <=> acyl carrier protein + Stearoyl-CoA (n-C18:0CoA) | cytosol | 2.3.1.180 | H04402_RS18245 or WP_014522044.1 | -
tetradecanoyl-ACP[acyl-carrier-protein] transferase | CoA + Myristoyl-ACP (n-C14:0ACP) <=> acyl carrier protein + Tetradecanoyl-CoA (n-C14:0CoA) | cytosol | 2.3.1.180 | WP_014522044.1 or H04402_RS18245 | -
myristoyl-1-acylglycerol-3-phosphate O-acyltransferase | 1-tetradecanoyl-sn-glycerol 3-phosphate + Tetradecanoyl-CoA (n-C14:0CoA) => CoA + 1,2-ditetradecanoyl-sn-glycerol 3-phosphate | cytosol | 2.3.1.51 | H04402_RS01180 or WP_011987275.1 or WP_014519695.1 or H04402_RS02270 | -
CDP-diacylglycerol synthetase (n-C14:0) | CTP + H+ + 1,2-ditetradecanoyl-sn-glycerol 3-phosphate => CDP-1,2-ditetradecanoylglycerol + Diphosphate | cytosol | 2.7.7.41 | WP_003406074.1 or H04402_RS11960 | -
Phosphatidylglycerol synthase (n-C14:0) | CDP-1,2-ditetradecanoylglycerol + Glycerol 3-phosphate => CMP + H+ + Phosphatidylglycerophosphate (ditetradecanoyl, n-C14:0) | cytosol | 2.7.8.5 | H04402_RS11830 or H04402_RS05420 or WP_003362543.1 | -
phosphatidylglycerol phosphate phosphatase (n-C14:0) | H2O + Phosphatidylglycerophosphate (ditetradecanoyl, n-C14:0) => Phosphatidylglycerol (ditetradecanoyl, n-C14:0) + phosphate | cytosol | 3.1.3.27 | H04402_RS01910 | -
myristoyl-cardiolipin synthase | 2 Phosphatidylglycerol (ditetradecanoyl, n-C14:0) <=> cardiolipin (tetratetradecanoyl, n-C14:0) + Glycerol | cytosol | 2.7.8.- | H04402_RS13470 | -
palmitoyl-cardiolipin synthase | 2 Phosphatidylglycerol (dihexadecanoyl, n-C16:0) <=> cardiolipin (tetrahexadecanoyl, n-C16:0) + Glycerol | cytosol | 2.7.8.- | H04402_RS13470 | -
stearoyl-cardiolipin synthase | 2 Phosphatidylglycerol (dioctadecanoyl, n-C18:0) <=> cardiolipin (tetraoctadecanoyl, n-C18:0) + Glycerol | cytosol | 2.7.8.- | H04402_RS13470 | -
anteisopentadecanoyl-cardiolipin synthase | 2 Phosphatidylglycerol (12-methyl-tetradecanoyl, anteiso-C15) <=> cardiolipin (12-methyl-tetradecanoyl, anteiso-C15) + Glycerol | cytosol | 2.7.8.- | H04402_RS13470 | -
anteisoheptadecanoyl-cardiolipin synthase | 2 Phosphatidylglycerol (14-methyl-hexadecanoyl, anteiso-C17) <=> cardiolipin (14-methyl-hexadecanoyl, anteiso-C17) + Glycerol | cytosol | 2.7.8.- | H04402_RS13470 | -
isotetradecanoyl-cardiolipin synthase | 2 Phosphatidylglycerol (12-methyltridecanoyl, iso-C14) <=> cardiolipin (12-methyl-tridecanoyl, iso-C14) + Glycerol | cytosol | 2.7.8.- | H04402_RS13470 | -
isopentadecanoyl-cardiolipin synthase | 2 Phosphatidylglycerol (13-methyltetradecanoyl, iso-C15) <=> cardiolipin (13-methyl-tetradecanoyl, iso-C15) + Glycerol | cytosol | 2.7.8.- | H04402_RS13470 | -
isohexadecanoyl-cardiolipin synthase | 2 Phosphatidylglycerol (14-methylpentadecanoyl, iso-C16) <=> cardiolipin (14-methyl-pentadecanoyl, iso-C16) + Glycerol | cytosol | 2.7.8.- | H04402_RS13470 | -
isoheptadecanoyl-cardiolipin synthase | 2 Phosphatidylglycerol (15-methyl-hexadecanoyl, iso-C17) <=> cardiolipin (15-methyl-hexadecanoyl, iso-C17) + Glycerol | cytosol | 2.7.8.- | H04402_RS13470 | -
Glycerol dehydrogenase | Glycerol + NAD+ => glycerone + H+ + NADH | cytosol | 1.1.1.6 | (H04402_RS05180 or WP_014520199.1 or H04402_RS09880 or WP_014520919.1) or (H04402_RS05180 or WP_014520199.1 or H04402_RS09880 or WP_014520919.1) | -
dihydroxyacetone kinase | ATP + glycerone => ADP + Dihydroxyacetone phosphate + H+ | cytosol | 2.7.1.29 | H04402_RS05175 or H04402_RS13160 | -
Alkaline Phosphatase | Dihydroxyacetone phosphate + H2O => glycerone + phosphate | cytosol | 3.1.3.1 | WP_041926533.1 or WP_014521585.1 | -
Glycerol-3-Phosphate Dehydrogenase (NAD) | Glycerol 3-phosphate + NAD+ <=> Dihydroxyacetone phosphate + H+ + NADH | cytosol | 1.1.1.94 | H04402_RS12450 or H04402_RS12450 | -
Glycerol Kinase | ATP + Glycerol => ADP + Glycerol 3-phosphate + H+ | cytosol | 2.7.1.30 | WP_014521514.1 or H04402_RS13930 | -
glycerol-3-phosphate acyltransferase (C12:0) | Dodecanoyl-ACP (n-C12:0ACP) + Glycerol 3-phosphate => 1-acyl-sn-glycerol 3-phosphate(2-) + acyl carrier protein | cytosol | 2.3.1.15 | unknown gene and H04402_RS12100 | -
1-tetradecanoyl-sn-glycerol 3-phosphate O-acyltransferase (n-C12:0) | 1-acyl-sn-glycerol 3-phosphate(2-) + Dodecanoyl-ACP (n-C12:0ACP) => acyl carrier protein + 1,2-didodecanoyl-sn-glycerol 3-phosphate | cytosol | 2.3.1.51 | WP_011987275.1 or H04402_RS01180 or H04402_RS02270 or WP_014519695.1 | -
CDP-diacylglycerol synthetase (n-C12:0) | CTP + H+ + 1,2-didodecanoyl-sn-glycerol 3-phosphate => CDP-1,2-didodecanoylglycerol + Diphosphate | cytosol | 2.7.7.41 | H04402_RS11960 or WP_003406074.1 | -
Phosphatidylglycerol synthase (n-C12:0) | CDP-1,2-didodecanoylglycerol + Glycerol 3-phosphate => CMP + H+ + Phosphatidylglycerophosphate (didodecanoyl, n-C12:0) | cytosol | 2.7.8.5 | H04402_RS11830 or H04402_RS05420 or WP_003362543.1 | -
phosphatidylglycerol phosphate phosphatase (n-C14:0) | H2O + Phosphatidylglycerophosphate (didodecanoyl, n-C12:0) => Phosphatidylglycerol (didodecanoyl, n-C12:0) + phosphate | cytosol | 3.1.3.27 | H04402_RS01910 | -
Phosphatidylserine syntase (n-C12:0) | CDP-1,2-didodecanoylglycerol + L-serine => CMP + H+ + phosphatidylserine (didodecanoyl, n-C12:0) | cytosol | 2.7.8.8 | H04402_RS01130 or WP_003356316.1 | -
Phosphatidylserine decarboxylase (n-C12:0) | H+ + phosphatidylserine (didodecanoyl, n-C12:0) => CO2 + phosphatidylethanolamine (didodecanoyl, n-C12:0) | cytosol | 4.1.1.65 | WP_014519432.1 or H04402_RS00130 | -
Lysophospholipase L1 (2-acylglycerophosphotidate, n-C12:0) | 1-acyl-sn-glycerol 3-phosphate(2-) + H2O => laurate + Glycerol 3-phosphate + H+ | cytosol | 3.1.1.5 | H04402_RS02740 | -
glycerol-3-phosphate acyltransferase (C14:0) | Glycerol 3-phosphate + Myristoyl-ACP (n-C14:0ACP) => 1-tetradecanoyl-sn-glycerol 3-phosphate + acyl carrier protein | cytosol | 2.3.1.15 | H04402_RS12100 and unknown gene | -
1-tetradecanoyl-sn-glycerol 3-phosphate O-acyltransferase (n-C14:0) | 1-tetradecanoyl-sn-glycerol 3-phosphate + Myristoyl-ACP (n-C14:0ACP) => acyl carrier protein + 1,2-ditetradecanoyl-sn-glycerol 3-phosphate | cytosol | 2.3.1.51 | WP_014519695.1 or H04402_RS02270 or H04402_RS01180 or WP_011987275.1 | -
Lysophospholipase L1 (2-acylglycerophosphotidate, n-C14:0) | 1-tetradecanoyl-sn-glycerol 3-phosphate + H2O => Glycerol 3-phosphate + H+ + tetradecanoate (n-C14:0) | cytosol | 3.1.1.5 | H04402_RS02740 | -
glycerol-3-phosphate acyltransferase (C14:1) | Glycerol 3-phosphate + cis-tetradec-7-enoyl-[acyl-carrier protein] (n-C14:1) => 1-tetradec-7-enoyl-sn-glycerol 3-phosphate + acyl carrier protein | cytosol | 2.3.1.15 | H04402_RS12100 and unknown gene | -
1-tetradec-7-enoyl-sn-glycerol 3-phosphate O-acyltransferase (n-C14:1) | 1-tetradec-7-enoyl-sn-glycerol 3-phosphate + cis-tetradec-7-enoyl-[acyl-carrier protein] (n-C14:1) => acyl carrier protein + 1,2-ditetradec-7-enoyl-sn-glycerol 3-phosphate | cytosol | 2.3.1.51 | WP_011987275.1 or H04402_RS01180 or H04402_RS02270 or WP_014519695.1 | -
CDP-diacylglycerol synthetase (n-C14:1) | CTP + H+ + 1,2-ditetradec-7-enoyl-sn-glycerol 3-phosphate => CDP-1,2-ditetradec-7-enoylglycerol + Diphosphate | cytosol | 2.7.7.41 | WP_003406074.1 or H04402_RS11960 | -
Phosphatidylglycerol synthase (n-C14:1) | CDP-1,2-ditetradec-7-enoylglycerol + Glycerol 3-phosphate => CMP + H+ + Phosphatidylglycerophosphate (ditetradec-7-enoyl, n-C14:1) | cytosol | 2.7.8.5 | WP_003362543.1 or H04402_RS05420 or H04402_RS11830 | -
phosphatidylglycerol phosphate phosphatase (n-C14:1) | H2O + Phosphatidylglycerophosphate (ditetradec-7-enoyl, n-C14:1) => Phosphatidylglycerol (ditetradec-7-enoyl, n-C14:1) + phosphate | cytosol | 3.1.3.27 | H04402_RS01910 | -
Phosphatidylserine syntase (n-C14:1) | CDP-1,2-ditetradec-7-enoylglycerol + L-serine => CMP + H+ + phosphatidylserine (ditetradec-7-enoyl, n-C14:1) | cytosol | 2.7.8.8 | WP_003356316.1 or H04402_RS01130 | -
Phosphatidylserine decarboxylase (n-C14:1) | H+ + phosphatidylserine (ditetradec-7-enoyl, n-C14:1) => CO2 + phosphatidylethanolamine (ditetradec-7-enoyl, n-C14:1) | cytosol | 4.1.1.65 | H04402_RS00130 or WP_014519432.1 | -
Lysophospholipase L1 (2-acylglycerophosphotidate, n-C14:1) | 1-tetradec-7-enoyl-sn-glycerol 3-phosphate + H2O => Glycerol 3-phosphate + H+ + tetradecenoate (n-C14:1) | cytosol | 3.1.1.5 | H04402_RS02740 | -
glycerol-3-phosphate acyltransferase (C16:0) | Glycerol 3-phosphate + Palmitoyl-ACP (n-C16:0ACP) => 1-hexadecanoyl-sn-glycerol 3-phosphate + acyl carrier protein | cytosol | 2.3.1.15 | H04402_RS12100 and unknown gene | -
palmitoyl-1-acylglycerol-3-phosphate O-acyltransferase | 1-hexadecanoyl-sn-glycerol 3-phosphate + Palmitoyl-CoA (n-C16:0CoA) => CoA + 1,2-dihexadecanoyl-sn-glycerol 3-phosphate | cytosol | 2.3.1.51 | WP_011987275.1 or H04402_RS01180 or H04402_RS02270 or WP_014519695.1 | -
CDP-diacylglycerol synthetase (n-C16:0) | CTP + H+ + 1,2-dihexadecanoyl-sn-glycerol 3-phosphate => CDP-1,2-dihexadecanoylglycerol + Diphosphate | cytosol | 2.7.7.41 | H04402_RS11960 or WP_003406074.1 | -
Phosphatidylglycerol synthase (n-C16:0) | CDP-1,2-dihexadecanoylglycerol + Glycerol 3-phosphate => CMP + H+ + Phosphatidylglycerophosphate (dihexadecanoyl, n-C16:0) | cytosol | 2.7.8.5 | H04402_RS05420 or H04402_RS11830 or WP_003362543.1 | -
phosphatidylglycerol phosphate phosphatase (n-C16:0) | H2O + Phosphatidylglycerophosphate (dihexadecanoyl, n-C16:0) => Phosphatidylglycerol (dihexadecanoyl, n-C16:0) + phosphate | cytosol | 3.1.3.27 | H04402_RS01910 | -
Phosphatidylserine syntase (n-C16:0) | CDP-1,2-dihexadecanoylglycerol + L-serine => CMP + H+ + phosphatidylserine (dihexadecanoyl, n-C16:0) | cytosol | 2.7.8.8 | WP_003356316.1 or H04402_RS01130 | -
Phosphatidylserine decarboxylase (n-C16:0) | H+ + phosphatidylserine (dihexadecanoyl, n-C16:0) => CO2 + phosphatidylethanolamine (dihexadecanoyl, n-C16:0) | cytosol | 4.1.1.65 | H04402_RS00130 or WP_014519432.1 | -
1-hexadecanoyl-sn-glycerol 3-phosphate O-acyltransferase (n-C16:0) | 1-hexadecanoyl-sn-glycerol 3-phosphate + Palmitoyl-ACP (n-C16:0ACP) => acyl carrier protein + 1,2-dihexadecanoyl-sn-glycerol 3-phosphate | cytosol | 2.3.1.51 | WP_011987275.1 or H04402_RS01180 or H04402_RS02270 or WP_014519695.1 | -
Lysophospholipase L1 (2-acylglycerophosphotidate, n-C16:0) | 1-hexadecanoyl-sn-glycerol 3-phosphate + H2O => Glycerol 3-phosphate + H+ + Hexadecanoate (n-C16:0) | cytosol | 3.1.1.5 | H04402_RS02740 | -
glycerol-3-phosphate acyltransferase (C16:1) | Glycerol 3-phosphate + cis-hexadec-9-enoyl-[acyl-carrier protein] (n-C16:1) => 1-hexadec-9-enoyl-sn-glycerol 3-phosphate + acyl carrier protein | cytosol | 2.3.1.15 | unknown gene and H04402_RS12100 | -
1-hexadec-7-enoyl-sn-glycerol 3-phosphate O-acyltransferase (n-C16:1) | 1-hexadec-9-enoyl-sn-glycerol 3-phosphate + cis-hexadec-9-enoyl-[acyl-carrier protein] (n-C16:1) => acyl carrier protein + 1,2-dihexadec-9-enoyl-sn-glycerol 3-phosphate | cytosol | 2.3.1.51 | H04402_RS02270 or WP_014519695.1 or WP_011987275.1 or H04402_RS01180 | -
CDP-diacylglycerol synthetase (n-C16:1) | CTP + H+ + 1,2-dihexadec-9-enoyl-sn-glycerol 3-phosphate => CDP-1,2-dihexadec-9-enoylglycerol + Diphosphate | cytosol | 2.7.7.41 | H04402_RS11960 or WP_003406074.1 | -
Phosphatidylglycerol synthase (n-C16:1) | CDP-1,2-dihexadec-9-enoylglycerol + Glycerol 3-phosphate => CMP + H+ + Phosphatidylglycerophosphate (dihexadec-9-enoyl, n-C16:1) | cytosol | 2.7.8.5 | H04402_RS11830 or H04402_RS05420 or WP_003362543.1 | -
phosphatidylglycerol phosphate phosphatase (n-C16:1) | H2O + Phosphatidylglycerophosphate (dihexadec-9-enoyl, n-C16:1) => Phosphatidylglycerol (dihexadec-9-enoyl, n-C16:1) + phosphate | cytosol | 3.1.3.27 | H04402_RS01910 | -
Phosphatidylserine syntase (n-C16:1) | CDP-1,2-dihexadec-9-enoylglycerol + L-serine => CMP + H+ + phosphatidylserine (dihexadec-9-enoyl, n-C16:1) | cytosol | 2.7.8.8 | WP_003356316.1 or H04402_RS01130 | -
Phosphatidylserine decarboxylase (n-C16:1) | H+ + phosphatidylserine (dihexadec-9-enoyl, n-C16:1) => CO2 + phosphatidylethanolamine (dihexadec-9enoyl, n-C16:1) | cytosol | 4.1.1.65 | H04402_RS00130 or WP_014519432.1 | -
Lysophospholipase L1 (2-acylglycerophosphotidate, n-C16:1) | 1-hexadec-9-enoyl-sn-glycerol 3-phosphate + H2O => Glycerol 3-phosphate + H+ + Hexadecenoate (n-C16:1) | cytosol | 3.1.1.5 | H04402_RS02740 | -
glycerol-3-phosphate acyltransferase (C18:0) | Glycerol 3-phosphate + Octadecanoyl-ACP (n-C18:0ACP) => 1-octadecanoyl-sn-glycerol 3-phosphate + acyl carrier protein | cytosol | 2.3.1.15 | unknown gene and H04402_RS12100 | -
stearoyl-1-acylglycerol-3-phosphate O-acyltransferase | 1-octadecanoyl-sn-glycerol 3-phosphate + Stearoyl-CoA (n-C18:0CoA) => CoA + 1,2-dioctadecanoyl-sn-glycerol 3-phosphate | cytosol | 2.3.1.51 | H04402_RS01180 or WP_011987275.1 or WP_014519695.1 or H04402_RS02270 | -
CDP-diacylglycerol synthetase (n-C18:0) | CTP + H+ + 1,2-dioctadecanoyl-sn-glycerol 3-phosphate => CDP-1,2-dioctadecanoylglycerol + Diphosphate | cytosol | 2.7.7.41 | WP_003406074.1 or H04402_RS11960 | -
Phosphatidylglycerol synthase (n-C18:0) | CDP-1,2-dioctadecanoylglycerol + Glycerol 3-phosphate => CMP + H+ + Phosphatidylglycerophosphate (dioctadecanoyl, n-C18:0) | cytosol | 2.7.8.5 | WP_003362543.1 or H04402_RS11830 or H04402_RS05420 | -
phosphatidylglycerol phosphate phosphatase (n-C18:0) | H2O + Phosphatidylglycerophosphate (dioctadecanoyl, n-C18:0) => Phosphatidylglycerol (dioctadecanoyl, n-C18:0) + phosphate | cytosol | 3.1.3.27 | H04402_RS01910 | -
Phosphatidylserine syntase (n-C18:0) | CDP-1,2-dioctadecanoylglycerol + L-serine => CMP + H+ + phosphatidylserine (dioctadecanoyl, n-C18:0) | cytosol | 2.7.8.8 | WP_003356316.1 or H04402_RS01130 | -
Phosphatidylserine decarboxylase (n-C18:0) | H+ + phosphatidylserine (dioctadecanoyl, n-C18:0) => CO2 + phosphatidylethanolamine (dioctadecanoyl, n-C18:0) | cytosol | 4.1.1.65 | H04402_RS00130 or WP_014519432.1 | -
1-octadecanoyl-sn-glycerol 3-phosphate O-acyltransferase (n-C18:0) | 1-octadecanoyl-sn-glycerol 3-phosphate + Octadecanoyl-ACP (n-C18:0ACP) => acyl carrier protein + 1,2-dioctadecanoyl-sn-glycerol 3-phosphate | cytosol | 2.3.1.51 | H04402_RS01180 or WP_011987275.1 or WP_014519695.1 or H04402_RS02270 | -
Lysophospholipase L1 (2-acylglycerophosphotidate, n-C18:0) | 1-octadecanoyl-sn-glycerol 3-phosphate + H2O => Glycerol 3-phosphate + H+ + octadecanoate (n-C18:0) | cytosol | 3.1.1.5 | H04402_RS02740 | -
glycerol-3-phosphate acyltransferase (C18:1) | Glycerol 3-phosphate + cis-octadec-11-enoyl-[acyl-carrier protein] (n-C18:1) => 1-octadec-11-enoyl-sn-glycerol 3-phosphate + acyl carrier protein | cytosol | 2.3.1.15 | unknown gene and H04402_RS12100 | -
1-octadec-7-enoyl-sn-glycerol 3-phosphate O-acyltransferase (n-C18:1) | 1-octadec-11-enoyl-sn-glycerol 3-phosphate + cis-octadec-11-enoyl-[acyl-carrier protein] (n-C18:1) => acyl carrier protein + 1,2-dioctadec-11-enoyl-sn-glycerol 3-phosphate | cytosol | 2.3.1.51 | H04402_RS02270 or WP_014519695.1 or WP_011987275.1 or H04402_RS01180 | -
CDP-diacylglycerol synthetase (n-C18:1) | CTP + H+ + 1,2-dioctadec-11-enoyl-sn-glycerol 3-phosphate => CDP-1,2-dioctadec-11-enoylglycerol + Diphosphate | cytosol | 2.7.7.41 | WP_003406074.1 or H04402_RS11960 | -
Phosphatidylglycerol synthase (n-C18:1) | CDP-1,2-dioctadec-11-enoylglycerol + Glycerol 3-phosphate => CMP + H+ + Phosphatidylglycerophosphate (dioctadec-11-enoyl, n-C18:1) | cytosol | 2.7.8.5 | WP_003362543.1 or H04402_RS05420 or H04402_RS11830 | -
phosphatidylglycerol phosphate phosphatase (n-C18:1) | H2O + Phosphatidylglycerophosphate (dioctadec-11-enoyl, n-C18:1) => Phosphatidylglycerol (dioctadec-11-enoyl, n-C18:1) + phosphate | cytosol | 3.1.3.27 | H04402_RS01910 | -
Phosphatidylserine syntase (n-C18:1) | CDP-1,2-dioctadec-11-enoylglycerol + L-serine => CMP + H+ + phosphatidylserine (dioctadec-11-enoyl, n-C18:1) | cytosol | 2.7.8.8 | WP_003356316.1 or H04402_RS01130 | -
Phosphatidylserine decarboxylase (n-C18:1) | H+ + phosphatidylserine (dioctadec-11-enoyl, n-C18:1) => CO2 + phosphatidylethanolamine (dioctadec-11-enoyl, n-C18:1) | cytosol | 4.1.1.65 | WP_014519432.1 or H04402_RS00130 | -
Lysophospholipase L1 (2-acylglycerophosphotidate, n-C18:1) | 1-octadec-11-enoyl-sn-glycerol 3-phosphate + H2O => Glycerol 3-phosphate + H+ + octadecenoate (n-C18:1) | cytosol | 3.1.1.5 | H04402_RS02740 | -
anteisopentadecanoyl-glycerol-3-phosphate O-acyltransferase | fa4coa,Anteiso-C15:0 CoA Anteisopentadecanoyl-CoA + Glycerol 3-phosphate + H+ => 1-anteisopentadecanoyl-sn-glycerol 3-phosphate (12-methyl-tetradecanoyl, anteiso-C15) + CoA | cytosol | 2.3.1.15 | H04402_RS12100 and unknown gene | -
anteisopentadecanoyl-1-acylglycerol-3-phosphate O-acyltransferase | 1-anteisopentadecanoyl-sn-glycerol 3-phosphate (12-methyl-tetradecanoyl, anteiso-C15) + fa4coa,Anteiso-C15:0 CoA Anteisopentadecanoyl-CoA => CoA + H+ + 1,2-dianteisopentadecanoyl-sn-glycerol 3-phosphate (12-methyl-tetradecanoyl, anteiso-C15) | cytosol | 2.3.1.51 | WP_014519695.1 or H04402_RS02270 or H04402_RS01180 or WP_011987275.1 | -
anteisopentadecanoyl-phosphatidate cytidylyltransferase | CTP + H+ + 1,2-dianteisopentadecanoyl-sn-glycerol 3-phosphate (12-methyl-tetradecanoyl, anteiso-C15) => CDP-1,2-dianteisopentadecanoylglycerol (12-methyl-tetradecanoyl, anteiso-C15) + Diphosphate | cytosol | 2.7.7.41 | H04402_RS11960 or WP_003406074.1 | -
anteisopentadecanoyl-CDPdiacylglycerolsn-glycerol-3-phosphate 3-phosphatidyltransferase | CDP-1,2-dianteisopentadecanoylglycerol (12-methyl-tetradecanoyl, anteiso-C15) + Glycerol 3-phosphate => CMP + H+ + Phosphatidylglycerophosphate (12-methyl-tetradecanoyl, anteiso-C15) | cytosol | 2.7.8.5 | H04402_RS11830 or H04402_RS05420 or WP_003362543.1 | -
anteisopentadecanoyl-Phosphatidylglycerophosphate phosphohydrolase | H2O + Phosphatidylglycerophosphate (12-methyl-tetradecanoyl, anteiso-C15) => Phosphatidylglycerol (12-methyl-tetradecanoyl, anteiso-C15) + phosphate | cytosol | 3.1.3.27 | H04402_RS01910 | -
anteisopentadecanoyl-CDPdiacylglycerol-serine O-phosphatidyltransferase | CDP-1,2-dianteisopentadecanoylglycerol (12-methyl-tetradecanoyl, anteiso-C15) + L-serine => CMP + H+ + Phosphatidylserine (12-methyl-tetradecanoyl, anteiso-C15) | cytosol | 2.7.8.8 | WP_003356316.1 or H04402_RS01130 | -
anteisopentadecanoyl-phosphatidylserine decarboxylase | H+ + Phosphatidylserine (12-methyl-tetradecanoyl, anteiso-C15) => CO2 + Phosphatidylethanolamine (12-methyl-tetradecanoyl, anteiso-C15) | cytosol | 4.1.1.65 | H04402_RS00130 or WP_014519432.1 | -
anteisoheptadecanoyl-glycerol-3-phosphate O-acyltransferase | fa12coa,Anteiso-C17:0 CoA Anteisoheptadecanoyl-CoA + Glycerol 3-phosphate => 1-anteisoheptadecanoyl-sn-glycerol 3-phosphate (14-methyl-hexadecanoyl, anteiso-C17) + CoA | cytosol | 2.3.1.15 | H04402_RS12100 and unknown gene | -
anteisoheptadecanoyl-1-acylglycerol-3-phosphate O-acyltransferase | 1-anteisoheptadecanoyl-sn-glycerol 3-phosphate (14-methyl-hexadecanoyl, anteiso-C17) + fa12coa,Anteiso-C17:0 CoA Anteisoheptadecanoyl-CoA => CoA + 1,2-dianteisoheptadecanoyl-sn-glycerol 3-phosphate (14-methyl-hexadecanoyl, anteiso-C17) | cytosol | 2.3.1.51 | H04402_RS01180 or WP_011987275.1 or WP_014519695.1 or H04402_RS02270 | -
anteisoheptadecanoyl-phosphatidate cytidylyltransferase | CTP + H+ + 1,2-dianteisoheptadecanoyl-sn-glycerol 3-phosphate (14-methyl-hexadecanoyl, anteiso-C17) => CDP-1,2-dianteisoheptadecanoylglycerol (14-methyl-hexadecanoyl, anteiso-C17) + Diphosphate | cytosol | 2.7.7.41 | WP_003406074.1 or H04402_RS11960 | -
anteisoheptadecanoyl-CDPdiacylglycerolsn-glycerol-3-phosphate 3-phosphatidyltransferase | CDP-1,2-dianteisoheptadecanoylglycerol (14-methyl-hexadecanoyl, anteiso-C17) + Glycerol 3-phosphate => CMP + H+ + Phosphatidylglycerophosphate (14-methyl-hexadecanoyl, anteiso-C17) | cytosol | 2.7.8.5 | H04402_RS05420 or H04402_RS11830 or WP_003362543.1 | -
anteisoheptadecanoyl-Phosphatidylglycerophosphate phosphohydrolase | H2O + Phosphatidylglycerophosphate (14-methyl-hexadecanoyl, anteiso-C17) => Phosphatidylglycerol (14-methyl-hexadecanoyl, anteiso-C17) + phosphate | cytosol | 3.1.3.27 | H04402_RS01910 | -
anteisoheptadecanoyl-CDPdiacylglycerol-serine O-phosphatidyltransferase | CDP-1,2-dianteisoheptadecanoylglycerol (14-methyl-hexadecanoyl, anteiso-C17) + L-serine => CMP + H+ + Phosphatidylserine (14-methyl-hexadecanoyl, anteiso-C17) | cytosol | 2.7.8.8 | WP_003356316.1 or H04402_RS01130 | -